A KEGG organism pathway
Organism: Thermococcus celer (Prokaryotes > Archaea > Methanobacteriota > Thermococcus)
The steps and any description are KEGG's general ones. This genome's genes are matched to them by orthology.
Only part of this genome's gene assignments is listed here.

[Reaction sequence 1]
Step 1: D-Glucose 1-phosphate => dTDP-glucose. dTTP + D-Glucose 1-phosphate <=> Diphosphate + dTDP-glucose (R02328, EC 2.7.7.24). Catalysed by glucose-1-phosphate thymidylyltransferase: A3L02_01690, A3L02_01745; UDP-N-acetylglucosamine diphosphorylase / glucose-1-phosphate thymidylyltransferase / UDP-N-acetylgalactosamine diphosphorylase / glucosamine-1-phosphate N-acetyltransferase / galactosamine-1-phosphate N-acetyltransferase: A3L02_09590.
Step 2: dTDP-glucose => dTDP-4-oxo-6-deoxy-D-glucose. dTDP-glucose <=> dTDP-4-oxo-6-deoxy-D-glucose + H2O (R06513, EC 4.2.1.46). Catalysed by dTDP-glucose 4,6-dehydratase: A3L02_01750.
Step 3: dTDP-4-oxo-6-deoxy-D-glucose <=> dTDP-4-dehydro-beta-L-rhamnose (R06514, EC 5.1.3.13). Catalysed by dTDP-4-dehydrorhamnose 3,5-epimerase: A3L02_01755.
Step 4: dTDP-4-dehydro-beta-L-rhamnose => dTDP-L-rhamnose. dTDP-L-rhamnose + NADP+ <=> dTDP-4-dehydro-beta-L-rhamnose + NADPH + H+ (R02777, EC 1.1.1.133). Catalysed by dTDP-4-dehydrorhamnose reductase: A3L02_01770.

[Reaction sequence 2]
Step 1: D-Fructose 6-phosphate => D-Glucosamine 6-phosphate. L-Glutamine + D-Fructose 6-phosphate <=> L-Glutamate + D-Glucosamine 6-phosphate (R00768, EC 2.6.1.16). Catalysed by glutamine---fructose-6-phosphate transaminase (isomerizing): A3L02_08445.
Step 2: D-Glucosamine 6-phosphate => alpha-D-Glucosamine 1-phosphate. alpha-D-Glucosamine 1-phosphate <=> D-Glucosamine 6-phosphate (R02060, EC 5.4.2.10). Catalysed by phosphoglucosamine mutase: glmM (A3L02_06070).
Step 3: alpha-D-Glucosamine 1-phosphate => N-Acetyl-alpha-D-glucosamine 1-phosphate. Acetyl-CoA + alpha-D-Glucosamine 1-phosphate <=> CoA + N-Acetyl-alpha-D-glucosamine 1-phosphate (R05332, EC 2.3.1.157). Catalysed by UDP-N-acetylglucosamine diphosphorylase / glucose-1-phosphate thymidylyltransferase / UDP-N-acetylgalactosamine diphosphorylase / glucosamine-1-phosphate N-acetyltransferase / galactosamine-1-phosphate N-acetyltransferase: A3L02_09590.
Step 4: N-Acetyl-alpha-D-glucosamine 1-phosphate => UDP-N-acetyl-alpha-D-glucosamine. UTP + N-Acetyl-alpha-D-glucosamine 1-phosphate <=> Diphosphate + UDP-N-acetyl-alpha-D-glucosamine (R00416, EC 2.7.7.23). Catalysed by UDP-N-acetylglucosamine diphosphorylase / glucose-1-phosphate thymidylyltransferase / UDP-N-acetylgalactosamine diphosphorylase / glucosamine-1-phosphate N-acetyltransferase / galactosamine-1-phosphate N-acetyltransferase: A3L02_09590.

[Reaction sequence 3]
Step 1: D-Fructose 6-phosphate <=> D-Mannose 6-phosphate. D-Mannose 6-phosphate <=> D-Fructose 6-phosphate (R00772, EC 5.3.1.8). Catalysed by mannose-1-phosphate guanylyltransferase / mannose-6-phosphate isomerase: cpsB (A3L02_00535).
Step 2: D-Mannose 6-phosphate <=> D-Mannose 1-phosphate (R01818, EC 5.4.2.8). Catalysed by phosphomannomutase / phosphoglucomutase: A3L02_00545.
Step 3: D-Mannose 1-phosphate => GDP-mannose. GTP + D-Mannose 1-phosphate <=> Diphosphate + GDP-mannose (R00885, EC 2.7.7.13). Catalysed by mannose-1-phosphate guanylyltransferase: A3L02_04075, A3L02_09690; mannose-1-phosphate guanylyltransferase / mannose-6-phosphate isomerase: cpsB.

[Reaction sequence 4]
Step 1: UDP-N-acetyl-alpha-D-glucosamine <=> UDP-N-acetyl-D-mannosamine (R00420, EC 5.1.3.14). Catalysed by UDP-N-acetylglucosamine 2-epimerase (non-hydrolysing): A3L02_02545.
Step 2: UDP-N-acetyl-D-mannosamine => UDP-N-acetyl-D-mannosaminouronate. UDP-N-acetyl-D-mannosamine + 2 NAD+ + H2O <=> UDP-N-acetyl-D-mannosaminouronate + 2 NADH + 2 H+ (R03317, EC 1.1.1.336). Catalysed by UDP-N-acetyl-D-mannosaminuronic acid dehydrogenase: A3L02_02540.

[Reaction sequence 5 (genes listed for only part of it)]
Step 1: D-Fructose 6-phosphate => D-Glucosamine 6-phosphate. Reaction R00768 (A3L02_08445), as in step 1 of reaction sequence 2.
Step 2: D-Glucosamine 6-phosphate <=> D-Galactosamine 6-phosphate. Reaction R12220.
Step 3: D-Galactosamine 6-phosphate => alpha-D-Galactosamine 1-phosphate. Reaction R12221.
Step 4: alpha-D-Galactosamine 1-phosphate => N-Acetyl-alpha-D-galactosamine 1-phosphate. Acetyl-CoA + alpha-D-Galactosamine 1-phosphate <=> CoA + N-Acetyl-alpha-D-galactosamine 1-phosphate (R12242, EC 2.3.1.276). Catalysed by UDP-N-acetylglucosamine diphosphorylase / glucose-1-phosphate thymidylyltransferase / UDP-N-acetylgalactosamine diphosphorylase / glucosamine-1-phosphate N-acetyltransferase / galactosamine-1-phosphate N-acetyltransferase: A3L02_09590.
Step 5: N-Acetyl-alpha-D-galactosamine 1-phosphate => UDP-N-acetyl-D-galactosamine. UTP + N-Acetyl-alpha-D-galactosamine 1-phosphate <=> Diphosphate + UDP-N-acetyl-D-galactosamine (R10183, EC 2.7.7.83). Catalysed by UDP-N-acetylglucosamine diphosphorylase / glucose-1-phosphate thymidylyltransferase / UDP-N-acetylgalactosamine diphosphorylase / glucosamine-1-phosphate N-acetyltransferase / galactosamine-1-phosphate N-acetyltransferase: A3L02_09590.

[Further reactions]
  UDP-2-acetamido-3-amino-2,3-dideoxy-alpha-D-glucuronate => UDP-2,3-diacetamido-2,3-dideoxy-alpha-D-glucuronate. Acetyl-CoA + UDP-2-acetamido-3-amino-2,3-dideoxy-alpha-D-glucuronate <=> CoA + UDP-2,3-diacetamido-2,3-dideoxy-alpha-D-glucuronate (R10100, EC 2.3.1.201). Catalysed by UDP-2-acetamido-3-amino-2,3-dideoxy-glucuronate N-acetyltransferase: A3L02_07105.
  GDP-4-dehydro-6-deoxy-D-mannose => GDP-4-amino-4,6-dideoxy-alpha-D-mannose. GDP-4-amino-4,6-dideoxy-alpha-D-mannose + 2-Oxoglutarate <=> GDP-4-dehydro-6-deoxy-D-mannose + L-Glutamate (R10460, EC 2.6.1.102). Catalysed by perosamine synthetase: A3L02_07110.
  alpha-D-Glucose 6-phosphate => D-Glucose 1-phosphate. D-Glucose 1-phosphate <=> alpha-D-Glucose 6-phosphate (R00959, EC 5.4.2.2). Catalysed by phosphomannomutase / phosphoglucomutase: A3L02_00545.
  UDP-glucose <=> UDP-alpha-D-galactose (R00291, EC 5.1.3.2). Catalysed by UDP-glucose 4-epimerase: A3L02_01685, A3L02_03070.
  D-Fructose => D-Fructose 6-phosphate. ATP + D-Fructose <=> ADP + D-Fructose 6-phosphate (R00760, EC 2.7.1.4). Catalysed by fructokinase: A3L02_05580.

The pathway described above: Biosynthesis of nucleotide sugars - Thermococcus celer
KEGG pathway tce01250
Class: Pathway map

[Modules complete in this genome]
  dTDP-L-Rha biosynthesis, Glc-1P => dTDP-L-Rha (M00793)
  UDP-GlcNAc biosynthesis, prokaryotes, Fru-6P => UDP-GlcNAc (M00909)
  UDP-ManNAcA biosynthesis, UDP-GlcNAc => UDP-ManNAcA (M01014)
  GDP-Man biosynthesis, Fru-6P => GDP-Man (M01000)
